Sulfur metabolism - Cereibacter sphaeroides 2.4.1
KEGG pathway rsp00920
Organism: Cereibacter sphaeroides 2.4.1 (Prokaryotes > Bacteria > Alphaproteobacteria > Cereibacter)
Genes are placed on KEGG's reference pathway by orthology. The organism may not use every step.
Class: Metabolism > Energy metabolism

Sulfur is an essential element for life and the metabolism of organic sulfur compounds plays an important role in the global sulfur cycle. Sulfur occurs in various oxidation states ranging from +6 in sulfate to -2 in sulfide (H2S). Sulfate reduction can occur in both an energy consuming assimilatory pathway and an energy producing dissimilatory pathway. The assimilatory pathway, which is found in a wide range of organisms, produces reduced sulfur compounds for the biosynthesis of S-containing amino acids and does not lead to direct excretion of sulfide. In the dissimilatory pathway, which is restricted to obligatory anaerobic bacterial and archaeal lineages, sulfate (or sulfur) is the terminal electron acceptor of the respiratory chain producing large quantities of inorganic sulfide. Both pathways start from the activation of sulfate by reaction with ATP to form adenylyl sulfate (APS). In the assimilatory pathway APS is converted to 3'-phosphoadenylyl sulfate (PAPS) and then reduced to sulfite, and sulfite is further reduced to sulfide by the assimilatory sulfite reductase. In the dissimilatory pathway APS is directly reduced to sulfite, and sulfite is further reduced to sulfide by the dissimilatory sulfite reductase. The capacity for oxidation of sulfur is quite widespread among bacteria and archaea, comprising phototrophs and chemolithoautotrophs. The SOX (sulfur-oxidation) system is a well-known sulfur oxidation pathway and is found in both photosynthetic and non-photosynthetic sulfur-oxidizing bacteria. Green sulfur bacteria and purple sulfur bacteria carry out anoxygenic photosynthesis with reduced sulfur compounds such as sulfide and elemental sulfur, as well as thiosulfate (in some species with the SOX system), as the electron donor for photoautotrophic growth. In some chemolithoautotrophic sulfur oxidizers (such as Thiobacillus denitrificans), it has been suggested that dissimilatory sulfur reduction enzymes operate in the reverse direction, forming a sulfur oxidation pathway from sulfite to APS and then to sulfate.

Cysteine biosynthesis, serine => cysteine (module M00021, complete in this genome):
1) L-Serine => O-Acetyl-L-serine. L-Serine + Acetyl-CoA <=> O-Acetyl-L-serine + CoA (R00586, EC 2.3.1.30). Catalysed by serine O-acetyltransferase: cysE (RSP_2481), cysE (RSP_3060).
2) O-Acetyl-L-serine + Hydrogen sulfide => L-Cysteine. O-Acetyl-L-serine + Hydrogen sulfide <=> L-Cysteine + Acetate (R00897, EC 2.5.1.47). Catalysed by cysteine synthase: cysK1 (RSP_1109), cysK (RSP_2147).

Dimethylsulfoniopropionate (DMSP) degradation, demethylation pathway, DMSP => methanethiol (module M00990, partly present):
1) S,S-Dimethyl-beta-propiothetin => 3-(Methylthio)propanoate. Reaction R10333. No gene is listed for this step.
2) 3-(Methylthio)propanoate => 3-(Methylthio)propanoyl-CoA. ATP + 3-(Methylthio)propanoate + CoA <=> AMP + Diphosphate + 3-(Methylthio)propanoyl-CoA (R10820, EC 6.2.1.44). Catalysed by 3-(methylthio)propionyl---CoA ligase: RSP_1599.
3) 3-(Methylthio)propanoyl-CoA => 3-(Methylthio)acryloyl-CoA. 3-(Methylthio)propanoyl-CoA + Acceptor <=> 3-(Methylthio)acryloyl-CoA + Reduced acceptor (R11130, EC 1.3.99.41). Catalysed by 3-(methylsulfanyl)propanoyl-CoA dehydrogenase: RSP_0742, RSP_2199.
4) 3-(Methylthio)acryloyl-CoA => Methanethiol + Acetaldehyde. Reaction R10936. No gene is listed for this step.

Further reactions:
* Sulfate <=> Adenylyl sulfate. ATP + Sulfate <=> Diphosphate + Adenylyl sulfate (R00529, EC 2.7.7.4). Catalysed by sulfate adenylyltransferase: sopT (RSP_1575).
* 3'-Phosphoadenylyl sulfate => Sulfite. Thioredoxin + 3'-Phosphoadenylyl sulfate <=> Thioredoxin disulfide + Sulfite + Adenosine 3',5'-bisphosphate (R02021, EC 1.8.4.8). Catalysed by phosphoadenosine phosphosulfate reductase: cysH (RSP_1941).
* Sulfite <=> Hydrogen sulfide. Hydrogen sulfide + 3 NADP+ + 3 H2O <=> Sulfite + 3 NADPH + 3 H+ (R00858, EC 1.8.1.2). Catalysed by sulfite reductase (NADPH) hemoprotein beta-component: RSP_1942.
* Thiosulfate => Sulfate. Thiosulfate + 5 H2O + 8 Ferricytochrome c <=> 2 Sulfate + 8 Ferrocytochrome c + 10 H+ (R10151). Catalysed by sulfur-oxidizing protein SoxY: RSP_2590.
* S,S-Dimethyl-beta-propiothetin <=> Dimethyl sulfide + Acrylic acid (R02574, EC 4.4.1.3). Catalysed by dimethylpropiothetin dethiomethylase: RSP_1433.
* 3'-Phosphoadenylyl sulfate => Adenylyl sulfate. 3'-Phosphoadenylyl sulfate + H2O <=> Adenylyl sulfate + Orthophosphate (R00508, EC 3.1.3.7). Catalysed by 3'(2'), 5'-bisphosphate nucleotidase: RSP_1161.
* O-Succinyl-L-homoserine + Hydrogen sulfide => Succinate + L-Homocysteine. O-Succinyl-L-homoserine + Hydrogen sulfide <=> L-Homocysteine + Succinate (R01288, EC 2.5.1.48, 2.5.1.-). Catalysed by cystathionine gamma-synthase: RSP_2917; O-succinylhomoserine sulfhydrylase: metZ (RSP_1851).
* Hydrogen sulfide => Polysulfide. n Hydrogen sulfide + n Quinone <=> Polysulfide + n Hydroquinone (R10152, EC 1.8.5.4). Catalysed by sulfide:quinone oxidoreductase: sqr (RSP_3562).
* Thiosulfate => Sulfite. Thiosulfate + Cyanide ion <=> Sulfite + Thiocyanate (R01931, EC 2.8.1.1). Catalysed by thiosulfate/3-mercaptopyruvate sulfurtransferase: SseA (RSP_0885), RSP_2738.
* L-Homoserine => O-Succinyl-L-homoserine. Succinyl-CoA + L-Homoserine <=> CoA + O-Succinyl-L-homoserine (R01777, EC 2.3.1.46). Catalysed by homoserine O-succinyltransferase/O-acetyltransferase: RSP_0010.

Other genes on the map:
* cysP (RSP_3697): ABC sulfate/thiosulfate transporter, periplasmic binding protein CysP [K02048]
* RSP_3861: ABC Sulfate/Molybdate transporter, periplasmic ligand binding protein [K23163]
* cysT (RSP_3698): ABC sulfate/thiosulfate transporter, inner membrane subunit CysT [K02046]
* RSP_3860: ABC Sulfate/Molybdate transporter, inner membrane subunit [K02046]
* cysW (RSP_3699): ABC sulfate/thiosulfate transporter, inner membrane subunit CysW [K02047]
* RSP_3859: ABC Sulfate/Molybdate transporter, inner membrane subunit [K02047]
* cysA (RSP_3696): ABC sulfate/thiosulfate transporter, ATPase subunit CysA [K02045; EC 7.3.2.3]
* cysA (RSP_3858): ABC Sulfate/Molybdate transporter, ATPase subunit [K02045; EC 7.3.2.3]
* RSP_3151: ABC nitrate/sulfonate/bicarbonate transporter family, periplasmic substrate-binding protein [K15553]
* RSP_3153: ABC nitrate/sulfonate/bicarbonate transporter family, inner membrane subunit [K15554]
* RSP_3154: ABC nitrate/sulfonate/bicarbonate transporter family, ATPase subunit [K15555; EC 7.6.2.14]

Modules complete in this genome:
* Cysteine biosynthesis, serine => cysteine (M00021)
